Cardiolipin Biosynthesis CL(i-13:0/a-25:0/i-20:0/i-19:0) (SMP0056826, PW057747)

Organism: Homo sapiens
Category: Disease

Summary
Cardiolipin (CL) is an important component of the inner mitochondrial membrane where it constitutes about 20% of the total lipid composition. It is essential for the optimal function of numerous enzymes that are involved in mitochondrial energy metabolism. (Wikipedia) Cardiolipin biosynthesis occurs mainly in the mitochondria, but there also exists an alternative synthesis route for CDP-diacylglycerol that takes place in the endoplasmic reticulum. This second route may supplement this pathway. All membrane-localized enzymes are coloured dark green in the image. First, dihydroxyacetone phosphate (or glycerone phosphate) from glycolysis is used by the cytosolic enzyme glycerol-3-phosphate dehydrogenase [NAD(+)] to synthesize sn-glycerol 3-phosphate. Second, the mitochondrial outer membrane enzyme glycerol-3-phosphate acyltransferase esterifies an acyl-group to the sn-1 position of sn-glycerol 3-phosphate to form 1-acyl-sn-glycerol 3-phosphate (lysophosphatidic acid or LPA). Third, the enzyme 1-acyl-sn-glycerol-3-phosphate acyltransferase converts LPA into phosphatidic acid (PA or 1,2-diacyl-sn-glycerol 3-phosphate) by esterifying an acyl-group to the sn-2 position of the glycerol backbone. PA is then transferred to the inner mitochondrial membrane to continue cardiolipin synthesis. Fourth, magnesium-dependent phosphatidate cytidylyltransferase catalyzes the conversion of PA into CDP-diacylglycerol. Fifth, CDP-diacylglycerol--glycerol-3-phosphate 3-phosphatidyltransferase synthesizes phosphatidylglycerophosphate (PGP). Sixth, phosphatidylglycerophosphatase and protein-tyrosine phosphatase dephosphorylates PGP to form phosphatidylglycerol (PG). Last, cardiolipin synthase catalyzes the synthesis of cardiolipin by transferring a phosphatidyl group from a second CDP-diacylglycerol to PG. It requires a divalent metal cation cofactor. Newly synthesized cardiolipins undergo remodeling, a process carried out by the enzyme tafazzin. A mutated tafazzin gene disrupts this post-synthetic remodeling and causes Barth syndrome (BTHS), an X-linked human disease (PMID: 16973164). BTHS patients seem to lack acyl specificity and consequently, many potential cardiolipin species can exist (PMID: 16226238).

Reactions
1. NADH + Dihydroxyacetone phosphate + Hydrogen Ion => NAD + Glycerol 3-phosphate; catalysed by Glycerol-3-phosphate dehydrogenase [NAD(+)], cytoplasmic (GPD1)
2. Isotridecanoyl-CoA + Glycerol 3-phosphate => Coenzyme A + LPA(i-13:0/0:0); catalysed by Glycerol-3-phosphate acyltransferase 1, mitochondrial (GPAM)
3. LPA(i-13:0/0:0) + Anteisopentacosanoyl-CoA => Coenzyme A + PA(i-13:0/a-25:0); catalysed by 1-acyl-sn-glycerol-3-phosphate acyltransferase epsilon (AGPAT5)
4. Cytidine triphosphate + PA(i-13:0/a-25:0) => CDP-DG(i-13:0/a-25:0) + Pyrophosphate; catalysed by Phosphatidate cytidylyltransferase 2 (CDS2); EC 2.7.7.41
5. CDP-DG(i-13:0/a-25:0) + Glycerol 3-phosphate => Cytidine monophosphate + PGP(i-13:0/a-25:0); catalysed by CDP-diacylglycerol--glycerol-3-phosphate 3-phosphatidyltransferase, mitochondrial (PGS1); EC 2.7.8.5
6. Water + PGP(i-13:0/a-25:0) => PG(i-13:0/a-25:0) + Phosphate; catalysed by Phosphatidylglycerophosphatase and protein-tyrosine phosphatase 1 (PTPMT1)
7. CDP-DG(i-20:0/i-19:0) + PG(i-13:0/a-25:0) => Cytidine monophosphate + CL(i-13:0/a-25:0/i-20:0/i-19:0); catalysed by Cardiolipin synthase (CRLS1)

Linked pathways
Glycolysis via Dihydroxyacetone phosphate

Proteins
Phosphatidate cytidylyltransferase 2 (CDS2, O95674); Cardiolipin synthase (CRLS1, Q9UJA2); CDP-diacylglycerol--glycerol-3-phosphate 3-phosphatidyltransferase, mitochondrial (PGS1, Q32NB8); Glycerol-3-phosphate acyltransferase 1, mitochondrial (GPAM, Q9HCL2); Glycerol-3-phosphate dehydrogenase [NAD(+)], cytoplasmic (GPD1, P21695); Phosphatidylglycerophosphatase and protein-tyrosine phosphatase 1 (PTPMT1, Q8WUK0); 1-acyl-sn-glycerol-3-phosphate acyltransferase epsilon (AGPAT5, Q9NUQ2)

Metabolites
Anteisopentacosanoyl-CoA; CDP-DG(i-13:0/a-25:0); CDP-DG(i-20:0/i-19:0); CL(i-13:0/a-25:0/i-20:0/i-19:0); Coenzyme A; Cytidine monophosphate; Cytidine triphosphate; Dihydroxyacetone phosphate; Glycerol 3-phosphate; Hydrogen Ion; Isotridecanoyl-CoA; LPA(i-13:0/0:0); NAD; NADH; PA(i-13:0/a-25:0); PG(i-13:0/a-25:0); PGP(i-13:0/a-25:0); Phosphate; Pyrophosphate; Water

References
PMID 16678169, PMID 21173190, PMID 22409430, PMID 18238778, PMID 16460752, PMID 24549054, PMID 7772607, PMID 14702039, PMID 17974005